Pathway: Aminoacyl-tRNA biosynthesis - Staphylococcus aureus subsp. aureus N315 (MRSA/VSSA)
KEGG pathway sau00970
Organism: Staphylococcus aureus subsp. aureus N315 (MRSA/VSSA) (Prokaryotes > Bacteria > Bacilli > Staphylococcus)
Derived from the reference map by orthology, which does not show that the pathway is active here.
Class: Genetic Information Processing > Translation

Reactions:
- L-Asparaginyl-tRNA(Asn) => L-Aspartyl-tRNA(Asn). L-Asparaginyl-tRNA(Asn) + L-Glutamate + Orthophosphate + ADP <=> L-Aspartyl-tRNA(Asn) + L-Glutamine + ATP + H2O (R04212, EC 6.3.5.6). Catalysed by aspartyl-tRNA(Asn)/glutamyl-tRNA(Gln) amidotransferase subunit A: SA1716; aspartyl-tRNA(Asn)/glutamyl-tRNA(Gln) amidotransferase subunit B: SA1715; aspartyl-tRNA(Asn)/glutamyl-tRNA(Gln) amidotransferase subunit C: SA1717.
- L-Glutamate => L-Glutamyl-tRNA(Gln). ATP + L-Glutamate + tRNA(Gln) <=> AMP + Diphosphate + L-Glutamyl-tRNA(Gln) (R03651, EC 6.1.1.24). Catalysed by nondiscriminating glutamyl-tRNA synthetase: gltX (SA0486).
- Glutaminyl-tRNA => L-Glutamyl-tRNA(Gln). Glutaminyl-tRNA + L-Glutamate + Orthophosphate + ADP <=> L-Glutamyl-tRNA(Gln) + L-Glutamine + ATP + H2O (R03905, EC 6.3.5.7). Catalysed by aspartyl-tRNA(Asn)/glutamyl-tRNA(Gln) amidotransferase subunit A: SA1716; aspartyl-tRNA(Asn)/glutamyl-tRNA(Gln) amidotransferase subunit B: SA1715; aspartyl-tRNA(Asn)/glutamyl-tRNA(Gln) amidotransferase subunit C: SA1717.
- L-Glutamate => L-Glutamyl-tRNA(Glu). tRNA(Glu) + L-Glutamate + ATP <=> L-Glutamyl-tRNA(Glu) + Diphosphate + AMP (R05578, EC 6.1.1.24). Catalysed by nondiscriminating glutamyl-tRNA synthetase: gltX.

Other genes on the map:
- SAtRNA05: tRNA-Ala [K14218]
- SAtRNA13: tRNA-Ala [K14218]
- SAtRNA44: tRNA-Ala [K14218]
- SAtRNA53: tRNA-Ala [K14218]
- SAtRNA11: tRNA-Arg [K14219]
- SAtRNA15: tRNA-Arg [K14219]
- SAtRNA18: tRNA-Arg [K14219]
- SAtRNA46: tRNA-Arg [K14219]
- SAtRNA17: tRNA-Asn [K14220]
- SAtRNA21: tRNA-Asn [K14220]
- SAtRNA62: tRNA-Asn [K14220]
- SAtRNA02: tRNA-Asp [K14221]
- SAtRNA25: tRNA-Asp [K14221]
- SAtRNA37: tRNA-Asp [K14221]
- SAtRNA40: tRNA-Asp [K14221]
- SAtRNA30: tRNA-Cys [K14222]
- SAtRNA31: tRNA-Gln [K14223]
- SAtRNA58: tRNA-Gln [K14223]
- SAtRNA01: tRNA-Glu [K14224]
- SAtRNA20: tRNA-Glu [K14224]
- SAtRNA61: tRNA-Glu [K14224]
- SAtRNA09: tRNA-Gly [K14225]
- SAtRNA22: tRNA-Gly [K14225]
- SAtRNA28: pseudogene [K14225]
- SAtRNA29: tRNA-Gly [K14225]
- SAtRNA48: tRNA-Gly [K14225]
- SAtRNA55: tRNA-Gly [K14225]
- SAtRNA23: tRNA-His [K14226]
- SAtRNA32: tRNA-His [K14226]
- SAtRNA04: tRNA-Ile [K14227]
- SAtRNA14: tRNA-Ile [K14227]
- SAtRNA54: tRNA-Ile [K14227]
- SAtRNA10: tRNA-Leu [K14228]
- SAtRNA27: tRNA-Leu [K14228]
- SAtRNA47: tRNA-Leu [K14228]
- SAtRNA49: tRNA-Leu [K14228]
- SAtRNA56: tRNA-Leu [K14228]
- SAtRNA08: tRNA-Lys [K14229]
- SAtRNA50: tRNA-Lys [K14229]
- SAtRNA57: tRNA-Lys [K14229]
- SAtRNA26: tRNA-Met [K14230]
- SAtRNA38: tRNA-Met [K14230]
- SAtRNA42: tRNA-Met [K14230]
- SAtRNA43: tRNA-Met [K14230]
- SAtRNA24: tRNA-Phe [K14231]
- SAtRNA36: tRNA-Phe [K14231]
- SAtRNA12: tRNA-Pro [K14232]
- SAtRNA45: tRNA-Pro [K14232]
- SAtRNA03: tRNA-Ser [K14233]
- SAtRNA16: tRNA-Ser [K14233]
- SAtRNA19: tRNA-Ser [K14233]
- SAtRNA39: tRNA-Ser [K14233]
- SAtRNA41: tRNA-Ser [K14233]
- SAtRNA07: tRNA-Thr [K14234]
- SAtRNA35: tRNA-Thr [K14234]
- SAtRNA51: tRNA-Thr [K14234]
- SAtRNA33: tRNA-Trp [K14235]
- SAtRNA34: tRNA-Tyr [K14236]
- SAtRNA59: tRNA-Tyr [K14236]
- SAtRNA06: tRNA-Val [K14237]
- SAtRNA52: tRNA-Val [K14237]
- SAtRNA60: tRNA-Val [K14237]
